# Cardiolipin Biosynthesis CL(22:6(4Z,7Z,10Z,13Z,16Z,19Z)/16:1(9Z)/18:0/16:1(9Z)) (SMP0317203)

Organism: Mus musculus
Category: Metabolite Pathway / Metabolic

## Summary
Cardiolipin (CL) is an important component of the inner mitochondrial membrane where it constitutes about 20% of the total lipid composition. It is essential for the optimal function of numerous enzymes that are involved in mitochondrial energy metabolism (Wikipedia). Cardiolipin biosynthesis occurs mainly in the mitochondria, but there also exists an alternative synthesis route for CDP-diacylglycerol that takes place in the endoplasmic reticulum. This second route may supplement this pathway. All membrane-localized enzymes are coloured dark green in the image. First, dihydroxyacetone phosphate (or glycerone phosphate) from glycolysis is used by the cytosolic enzyme glycerol-3-phosphate dehydrogenase [NAD(+)] to synthesize sn-glycerol 3-phosphate. Second, the mitochondrial outer membrane enzyme glycerol-3-phosphate acyltransferase esterifies an acyl-group to the sn-1 position of sn-glycerol 3-phosphate to form 1-acyl-sn-glycerol 3-phosphate (lysophosphatidic acid or LPA). Third, the enzyme 1-acyl-sn-glycerol-3-phosphate acyltransferase converts LPA into phosphatidic acid (PA or 1,2-diacyl-sn-glycerol 3-phosphate) by esterifying an acyl-group to the sn-2 position of the glycerol backbone. PA is then transferred to the inner mitochondrial membrane to continue cardiolipin synthesis. Fourth, magnesium-dependent phosphatidate cytidylyltransferase catalyzes the conversion of PA into CDP-diacylglycerol. Fifth, CDP-diacylglycerol--glycerol-3-phosphate 3-phosphatidyltransferase synthesizes phosphatidylglycerophosphate (PGP). Sixth, phosphatidylglycerophosphatase and protein-tyrosine phosphatase dephosphorylates PGP to form phosphatidylglycerol (PG). Last, cardiolipin synthase catalyzes the synthesis of cardiolipin by transferring a phosphatidyl group from a second CDP-diacylglycerol to PG. It requires a divalent metal cation cofactor.

## Reactions among these elements
1. Dihydroxyacetone phosphate + NADH => Glycerol 3-phosphate + NAD; enzyme: Glycerol-3-phosphate dehydrogenase [NAD(+)], cytoplasmic (Gpd1)
2. Docosahexaenoyl-CoA + Glycerol 3-phosphate => Coenzyme A + LysoPA(22:6(4Z,7Z,10Z,13Z,16Z,19Z)/0:0); enzyme: Glycerol-3-phosphate acyltransferase (Gpam)
3. LysoPA(22:6(4Z,7Z,10Z,13Z,16Z,19Z)/0:0) + Palmitoleyl-CoA => PA(22:6(4Z,7Z,10Z,13Z,16Z,19Z)/16:1(9Z)) + Coenzyme A; enzyme: 1-Acyl-sn-glycerol-3-phosphate acyltransferase epsilon (Agpat5)
4. Cytidine triphosphate + PA(22:6(4Z,7Z,10Z,13Z,16Z,19Z)/16:1(9Z)) => Pyrophosphate + CDP-DG(22:6(4Z,7Z,10Z,13Z,16Z,19Z)/16:1(9Z)); enzyme: Phosphatidate cytidylyltransferase 2 (Cds2)
5. CDP-DG(22:6(4Z,7Z,10Z,13Z,16Z,19Z)/16:1(9Z)) + Glycerol 3-phosphate => PGP(22:6(4Z,7Z,10Z,13Z,16Z,19Z)/16:1(9Z)) + Cytidine monophosphate; enzyme: CDP-diacylglycerol--glycerol-3-phosphate 3-phosphatidyltransferase, mitochondrial (Pgs1)

## Proteins
Glycerol-3-phosphate dehydrogenase [NAD(+)], cytoplasmic (Gpd1, P13707); Glycerol-3-phosphate dehydrogenase [NAD(+)], cytoplasmic (Gpd1, Q5DTS5); 1-Acyl-sn-glycerol-3-phosphate acyltransferase epsilon (Agpat5, Q9D1E8); 1-acyl-sn-glycerol-3-phosphate acyltransferase epsilon (Agpat5, Q8CGN6); Phosphatidate cytidylyltransferase 2 (Cds2, Q99L43); Phosphatidate cytidylyltransferase 2 (Cds2, Q6NSU1); CDP-diacylglycerol--glycerol-3-phosphate 3-phosphatidyltransferase, mitochondrial (Pgs1, Q8BHF7); CDP-diacylglycerol--glycerol-3-phosphate 3-phosphatidyltransferase, mitochondrial (Pgs1, Q8R4R7); Phosphatidylglycerophosphatase and protein-tyrosine phosphatase 1 (Ptpmt1, Q66GT5); Phosphatidylglycerophosphatase and protein-tyrosine phosphatase 1 (Ptpmt1, Q9D622); Glycerol-3-phosphate acyltransferase; Cardiolipin synthase

## Genes in the diagram
Gpam, Crls1

## Metabolites
CDP-DG(18:0/16:1(9Z)); CDP-DG(22:6(4Z,7Z,10Z,13Z,16Z,19Z)/16:1(9Z)); Coenzyme A; Cytidine monophosphate; Cytidine triphosphate; Dihydroxyacetone phosphate; Docosahexaenoyl-CoA; Glycerol 3-phosphate; Hydrogen Ion; LysoPA(22:6(4Z,7Z,10Z,13Z,16Z,19Z)/0:0); NAD; NADH; PA(22:6(4Z,7Z,10Z,13Z,16Z,19Z)/16:1(9Z)); Palmitoleyl-CoA; PG(16:0/16:0); PGP(22:6(4Z,7Z,10Z,13Z,16Z,19Z)/16:1(9Z)); Phosphate; Pyrophosphate; Water

## References
PMID 3027100, PMID 3755721, PMID 3015943, PMID 1721057, PMID 16682971, PMID 16141072